Glycerophospholipid metabolism in Bacillus atrophaeus ATCC 49822-1 (part 2 of 2)
Subsystem of AGORA 1.03 Bacillus atrophaeus ATCC 49822-1, a genome-scale metabolic model of Bacillus atrophaeus ATCC 49822-1. It holds 169 reactions and 35 genes.

85. anteisoheptadecanoyl-Phosphatidylglycerophosphate phosphohydrolase
   H2O + Phosphatidylglycerophosphate (14-methyl-hexadecanoyl, anteiso-C17) -> Phosphatidylglycerol (14-methyl-hexadecanoyl, anteiso-C17) + phosphate  (cytosol)
   Genes: unknown gene

86. anteisoheptadecanoyl-CDPdiacylglycerol-serine O-phosphatidyltransferase
   CDP-1,2-dianteisoheptadecanoylglycerol (14-methyl-hexadecanoyl, anteiso-C17) + L-serine -> CMP + H+ + Phosphatidylserine (14-methyl-hexadecanoyl, anteiso-C17)  (cytosol)
   Genes: g.3133.peg.2205

87. anteisoheptadecanoyl-phosphatidylserine decarboxylase
   H+ + Phosphatidylserine (14-methyl-hexadecanoyl, anteiso-C17) -> CO2 + Phosphatidylethanolamine (14-methyl-hexadecanoyl, anteiso-C17)  (cytosol)
   Genes: g.3133.peg.2462

88. anteisoheptadecanoyl-phosphatidic acid phosphatase
   H2O + 1,2-dianteisoheptadecanoyl-sn-glycerol 3-phosphate (14-methyl-hexadecanoyl, anteiso-C17) -> 1,2-Dianteisoheptadecanoyl-sn-glycerol + phosphate  (cytosol)

89. anteisoheptadecanoyl-UDP-glucosyltransferase (monoglucosyl)
   1,2-Dianteisoheptadecanoyl-sn-glycerol + UDPglucose <-> H+ + Monoglucosyl-1,2 dianteisoheptadecanoylglycerol + UDP  (cytosol)
   Genes: g.3133.peg.1345 or g.3133.peg.1174

90. anteisoheptadecanoyl-UDP-glucosyltransferase (diglucosyl)
   Monoglucosyl-1,2 dianteisoheptadecanoylglycerol + UDPglucose <-> Diglucosyl-1,2 dianteisoheptadecanoylglycerol + H+ + UDP  (cytosol)
   Genes: g.3133.peg.1345 or g.3133.peg.1174

91. isotetradecanoyl-glycerol-3-phosphate O-acyltransferase
   Glycerol 3-phosphate + H+ + fa1coa,Iso-C14:0 CoA Isotetradecanoyl-CoA -> 1-isotetradecanoyl-sn-glycerol 3-phosphate (12-methyl-tridecanoyl, iso-C14) + CoA  (cytosol)
   Genes: (g.3133.peg.1982 or g.3133.peg.1118) and g.3133.peg.3690

92. isotetradecanoyl-1-acylglycerol-3-phosphate O-acyltransferase
   1-isotetradecanoyl-sn-glycerol 3-phosphate (12-methyl-tridecanoyl, iso-C14) + fa1coa,Iso-C14:0 CoA Isotetradecanoyl-CoA -> CoA + H+ + 1,2-diisotetradecanoyl-sn-glycerol 3-phosphate (12-methyl-tridecanoyl, iso-C14)  (cytosol)
   Genes: g.3133.peg.3009

93. isotetradecanoyl-phosphatidate cytidylyltransferase
   CTP + H+ + 1,2-diisotetradecanoyl-sn-glycerol 3-phosphate (12-methyl-tridecanoyl, iso-C14) -> CDP-1,2-diisotetradecanoylglycerol (12-methyl-tridecanoyl, iso-C14) + Diphosphate  (cytosol)
   Genes: g.3133.peg.1841

94. isotetradecanoyl-CDPdiacylglycerolsn-glycerol-3-phosphate 3-phosphatidyltransferase
   CDP-1,2-diisotetradecanoylglycerol (12-methyl-tridecanoyl, iso-C14) + Glycerol 3-phosphate -> CMP + H+ + Phosphatidylglycerophosphate (12-methyltridecanoyl, iso-C14)  (cytosol)
   Genes: g.3133.peg.1139

95. isotetradecanoyl-CDPdiacylglycerol-serine O-phosphatidyltransferase
   CDP-1,2-diisotetradecanoylglycerol (12-methyl-tridecanoyl, iso-C14) + L-serine -> CMP + H+ + Phosphatidylserine (12-methyl-tridecanoyl, iso-C14)  (cytosol)
   Genes: g.3133.peg.2205

96. isotetradecanoyl-phosphatidylserine decarboxylase
   H+ + Phosphatidylserine (12-methyl-tridecanoyl, iso-C14) -> CO2 + Phosphatidylethanolamine (12-methyl-tridecanoyl, iso-C14)  (cytosol)
   Genes: g.3133.peg.2462

97. isopentadecanoyl-glycerol-3-phosphate O-acyltransferase
   Glycerol 3-phosphate + H+ + fa3coa,Iso-C15:0 CoA Isopentadecanoyl-CoA -> 1-isopentadecanoyl-sn-glycerol 3-phosphate (13-methyl-tetradecanoyl, iso-C15) + CoA  (cytosol)
   Genes: g.3133.peg.3690 and (g.3133.peg.1118 or g.3133.peg.1982)

98. isopentadecanoyl-1-acylglycerol-3-phosphate O-acyltransferase
   1-isopentadecanoyl-sn-glycerol 3-phosphate (13-methyl-tetradecanoyl, iso-C15) + fa3coa,Iso-C15:0 CoA Isopentadecanoyl-CoA -> CoA + H+ + 1,2-diisopentadecanoyl-sn-glycerol 3-phosphate (13-methyl-tetradecanoyl, iso-C15)  (cytosol)
   Genes: g.3133.peg.3009

99. isopentadecanoyl-phosphatidate cytidylyltransferase
   CTP + H+ + 1,2-diisopentadecanoyl-sn-glycerol 3-phosphate (13-methyl-tetradecanoyl, iso-C15) -> CDP-1,2-diisopentadecanoylglycerol (13-methyl-tetradecanoyl, iso-C15) + Diphosphate  (cytosol)
   Genes: g.3133.peg.1841

100. isopentadecanoyl-CDPdiacylglycerolsn-glycerol-3-phosphate 3-phosphatidyltransferase
   CDP-1,2-diisopentadecanoylglycerol (13-methyl-tetradecanoyl, iso-C15) + Glycerol 3-phosphate -> CMP + H+ + Phosphatidylglycerophosphate (13-methyltetradecanoyl, iso-C15)  (cytosol)
   Genes: g.3133.peg.1139

101. isopentadecanoyl-CDPdiacylglycerol-serine O-phosphatidyltransferase
   CDP-1,2-diisopentadecanoylglycerol (13-methyl-tetradecanoyl, iso-C15) + L-serine -> CMP + H+ + Phosphatidylserine (13-methyl-tetradecanoyl, iso-C15)  (cytosol)
   Genes: g.3133.peg.2205

102. isopentadecanoyl-phosphatidylserine decarboxylase
   H+ + Phosphatidylserine (13-methyl-tetradecanoyl, iso-C15) -> CO2 + Phosphatidylethanolamine (13-methyl-tetradecanoyl, iso-C15)  (cytosol)
   Genes: g.3133.peg.2462

103. isohexadecanoyl-glycerol-3-phosphate O-acyltransferase
   Glycerol 3-phosphate + H+ + fa6coa,Iso-C16:0 CoA Isohexadecanoyl-CoA -> 1-isohexadecanoyl-sn-glycerol 3-phosphate (14-methyl-pentadecanoyl, iso-C16) + CoA  (cytosol)
   Genes: (g.3133.peg.1118 or g.3133.peg.1982) and g.3133.peg.3690

104. isohexadecanoyl-1-acylglycerol-3-phosphate O-acyltransferase
   1-isohexadecanoyl-sn-glycerol 3-phosphate (14-methyl-pentadecanoyl, iso-C16) + fa6coa,Iso-C16:0 CoA Isohexadecanoyl-CoA -> CoA + H+ + 1,2-diisohexadecanoyl-sn-glycerol 3-phosphate (14-methyl-pentadecanoyl, iso-C16)  (cytosol)
   Genes: g.3133.peg.3009

105. isohexadecanoyl-phosphatidate cytidylyltransferase
   CTP + H+ + 1,2-diisohexadecanoyl-sn-glycerol 3-phosphate (14-methyl-pentadecanoyl, iso-C16) -> CDP-1,2-diisohexadecanoylglycerol (14-methyl-pentadecanoyl, iso-C16) + Diphosphate  (cytosol)
   Genes: g.3133.peg.1841

106. isohexadecanoyl-CDPdiacylglycerolsn-glycerol-3-phosphate 3-phosphatidyltransferase
   CDP-1,2-diisohexadecanoylglycerol (14-methyl-pentadecanoyl, iso-C16) + Glycerol 3-phosphate -> CMP + H+ + Phosphatidylglycerophosphate (14-methylpentadecanoyl, iso-C16)  (cytosol)
   Genes: g.3133.peg.1139

107. isohexadecanoyl-CDPdiacylglycerol-serine O-phosphatidyltransferase
   CDP-1,2-diisohexadecanoylglycerol (14-methyl-pentadecanoyl, iso-C16) + L-serine -> CMP + H+ + Phosphatidylserine (14-methyl-pentadecanoyl, iso-C16)  (cytosol)
   Genes: g.3133.peg.2205

108. isohexadecanoyl-phosphatidylserine decarboxylase
   H+ + Phosphatidylserine (14-methyl-pentadecanoyl, iso-C16) -> CO2 + Phosphatidylethanolamine (14-methyl-pentadecanoyl, iso-C16)  (cytosol)
   Genes: g.3133.peg.2462

109. isoheptadecanoyl-glycerol-3-phosphate O-acyltransferase
   Glycerol 3-phosphate + fa11coa, Iso-C17:0 CoA Isoheptadecanoyl-CoA -> 1-isoheptadecanoyl-sn-glycerol 3-phosphate (15-methyl-hexadecanoyl, iso-C17) + CoA  (cytosol)
   Genes: g.3133.peg.3690 and (g.3133.peg.1118 or g.3133.peg.1982)

110. isoheptadecanoyl-1-acylglycerol-3-phosphate O-acyltransferase
   1-isoheptadecanoyl-sn-glycerol 3-phosphate (15-methyl-hexadecanoyl, iso-C17) + fa11coa, Iso-C17:0 CoA Isoheptadecanoyl-CoA -> CoA + 1,2-diisoheptadecanoyl-sn-glycerol 3-phosphate (15-methyl-hexadecanoyl, iso-C17)  (cytosol)
   Genes: g.3133.peg.3009

111. isoheptadecanoyl-phosphatidate cytidylyltransferase
   CTP + H+ + 1,2-diisoheptadecanoyl-sn-glycerol 3-phosphate (15-methyl-hexadecanoyl, iso-C17) -> CDP-1,2-diisoheptadecanoylglycerol (15-methyl-hexadecanoyl, iso-C17) + Diphosphate  (cytosol)
   Genes: g.3133.peg.1841

112. isoheptadecanoyl-CDPdiacylglycerolsn-glycerol-3-phosphate 3-phosphatidyltransferase
   CDP-1,2-diisoheptadecanoylglycerol (15-methyl-hexadecanoyl, iso-C17) + Glycerol 3-phosphate -> CMP + H+ + Phosphatidylglycerophosphate (15-methyl-hexadecanoyl, iso-C17)  (cytosol)
   Genes: g.3133.peg.1139

113. isoheptadecanoyl-Phosphatidylglycerophosphate phosphohydrolase
   H2O + Phosphatidylglycerophosphate (15-methyl-hexadecanoyl, iso-C17) -> Phosphatidylglycerol (15-methyl-hexadecanoyl, iso-C17) + phosphate  (cytosol)
   Genes: unknown gene

114. isoheptadecanoyl-CDPdiacylglycerol-serine O-phosphatidyltransferase
   CDP-1,2-diisoheptadecanoylglycerol (15-methyl-hexadecanoyl, iso-C17) + L-serine -> CMP + H+ + Phosphatidylserine (15-methyl-hexadecanoyl, iso-C17)  (cytosol)
   Genes: g.3133.peg.2205

115. isoheptadecanoyl-phosphatidylserine decarboxylase
   H+ + Phosphatidylserine (15-methyl-hexadecanoyl, iso-C17) -> CO2 + Phosphatidylethanolamine (15-methyl-hexadecanoyl, iso-C17)  (cytosol)
   Genes: g.3133.peg.2462

116. isoheptadecanoyl-phosphatidic acid phosphatase
   H2O + 1,2-diisoheptadecanoyl-sn-glycerol 3-phosphate (15-methyl-hexadecanoyl, iso-C17) -> 1,2-Diisoheptadecanoyl-sn-glycerol + phosphate  (cytosol)

117. glycerol-3-phosphate cytidylyltransferase, EC 2.7.7.39
   CTP + Glycerol 3-phosphate + H+ -> CDPglycerol + Diphosphate  (cytosol)
   Genes: g.3133.peg.2805 or g.3133.peg.3507

118. Glycerol-3-Phosphate Dehydrogenase (NAD), EC 1.1.1.8, 1.1.1.94
   Glycerol 3-phosphate + NAD+ <-> Dihydroxyacetone phosphate + H+ + NADH  (cytosol)
   Genes: g.3133.peg.1531 or g.3133.peg.1531

119. Alkaline Phosphatase, EC 3.1.3, 3.1.3.1, 3.1.3.2
   Dihydroxyacetone phosphate + H2O -> glycerone + phosphate  (cytosol)
   Genes: g.3133.peg.3671 or g.3133.peg.3854

120. glycerol-3-phosphate dehydrogenase (NADP), EC 1.1.1.94
   Glycerol 3-phosphate + NADP+ <-> Dihydroxyacetone phosphate + H+ + NADPH  (cytosol)
   Genes: g.3133.peg.1531 or g.3133.peg.1531

121. glycerol-3-phosphate dehydrogenase (ubiquinone-8)
   Glycerol 3-phosphate + Ubiquinone-8 -> Dihydroxyacetone phosphate + Ubiquinol-8  (cytosol)
   Genes: g.3133.peg.3063

122. glycerol-3-phosphate dehydrogenase (menaquinone-8)
   Glycerol 3-phosphate + Menaquinone 8 -> Dihydroxyacetone phosphate + Menaquinol 8  (cytosol)
   Genes: g.3133.peg.3063

123. glycerol-3-phosphate dehydrogenase (demethylmenaquinone-8), EC 1.1.99.5
   2-Demethylmenaquinone 8 + Glycerol 3-phosphate -> 2-Demethylmenaquinol 8 + Dihydroxyacetone phosphate  (cytosol)
   Genes: g.3133.peg.3063

124. glycerol 3 phosphate dehydrogenase FAD irreversible
   FAD + Glycerol 3-phosphate -> Dihydroxyacetone phosphate + FADH2  (cytosol)
   Genes: g.3133.peg.3063

125. Phosphatidylserine syntase (n-C18:0), EC 2.7.8.8
   CDP-1,2-dioctadecanoylglycerol + L-serine -> CMP + H+ + phosphatidylserine (dioctadecanoyl, n-C18:0)  (cytosol)
   Genes: g.3133.peg.2205

126. Phosphatidylserine decarboxylase (n-C18:0), EC 4.1.1.65
   H+ + phosphatidylserine (dioctadecanoyl, n-C18:0) -> CO2 + phosphatidylethanolamine (dioctadecanoyl, n-C18:0)  (cytosol)
   Genes: g.3133.peg.2462

127. anteisopentadecanoyl-UDP-glucosyltransferase (monoglucosyl)
   1,2-Dianteisopentadecanoyl-sn-glycerol + UDPglucose <-> H+ + Monoglucosyl-1,2 dianteisopentadecanoylglycerol + UDP  (cytosol)
   Genes: g.3133.peg.1345 or g.3133.peg.1174

128. anteisopentadecanoyl-UDP-glucosyltransferase (diglucosyl)
   Monoglucosyl-1,2 dianteisopentadecanoylglycerol + UDPglucose <-> Diglucosyl-1,2 dianteisopentadecanoylglycerol + H+ + UDP  (cytosol)
   Genes: g.3133.peg.1345 or g.3133.peg.1174

129. apolipoprotein N acyl transferase
   Acetyl-CoA + H2O + 2,3,4,5-Tetrahydrodipicolinate <-> N Acetyl L 2 amino 6 oxopimelate + CoA  (cytosol)
   Genes: g.3133.peg.1962

130. 6-carboxyhexanoate-CoA ligase, EC 6.2.1.14
   ATP + CoA + Pimelate -> AMP + Pimeloyl-CoA + Diphosphate  (cytosol)
   Genes: g.3133.peg.3975

131. Glycerophosphodiester Phosphodiesterase (Glycerophosphocholine), EC 3.1.4.2, 3.1.4.46
   sn-Glycero-3-phosphocholine + H2O -> Choline + Glycerol 3-phosphate + H+  (cytosol)
   Genes: (g.3133.peg.3256 or g.3133.peg.629 or g.3133.peg.3002) or g.3133.peg.2164

132. Lysophospholipase L1 (2-acylglycerophosphoethanolamine, n-C12:0)
   1-Acyl-sn-glycero-3-phosphoethanolamine (n-C12:0) + H2O -> laurate + sn-Glycero-3-phosphoethanolamine + H+  (cytosol)
   Genes: g.3133.peg.3915

133. Glycerophosphodiester phosphodiesterase (Glycerophosphoethanolamine), EC 3.1.4.2, 3.1.4.46
   sn-Glycero-3-phosphoethanolamine + H2O -> Ethanolamine + Glycerol 3-phosphate + H+  (cytosol)
   Genes: (g.3133.peg.3002 or g.3133.peg.629 or g.3133.peg.3256) or g.3133.peg.2164

134. Lysophospholipase L1 (2-acylglycerophosphoethanolamine, n-C14:0)
   1-Acyl-sn-glycero-3-phosphoethanolamine (n-C14:0) + H2O -> sn-Glycero-3-phosphoethanolamine + H+ + tetradecanoate (n-C14:0)  (cytosol)
   Genes: g.3133.peg.3915

135. Lysophospholipase L1 (2-acylglycerophosphoethanolamine, n-C14:1)
   1-Acyl-sn-glycero-3-phosphoethanolamine (n-C14:1) + H2O -> sn-Glycero-3-phosphoethanolamine + H+ + tetradecenoate (n-C14:1)  (cytosol)
   Genes: g.3133.peg.3915

136. Lysophospholipase L1 (2-acylglycerophosphoethanolamine, n-C16:0)
   1-Acyl-sn-glycero-3-phosphoethanolamine (n-C16:0) + H2O -> sn-Glycero-3-phosphoethanolamine + H+ + Hexadecanoate (n-C16:0)  (cytosol)
   Genes: g.3133.peg.3915

137. Lysophospholipase L1 (2-acylglycerophosphoethanolamine, n-C16:1)
   1-Acyl-sn-glycero-3-phosphoethanolamine (n-C16:1) + H2O -> sn-Glycero-3-phosphoethanolamine + H+ + Hexadecenoate (n-C16:1)  (cytosol)
   Genes: g.3133.peg.3915

138. Lysophospholipase L1 (2-acylglycerophosphoethanolamine, n-C18:0)
   1-Acyl-sn-glycero-3-phosphoethanolamine (n-C18:0) + H2O -> sn-Glycero-3-phosphoethanolamine + H+ + octadecanoate (n-C18:0)  (cytosol)
   Genes: g.3133.peg.3915

139. Lysophospholipase L1 (2-acylglycerophosphoethanolamine, n-C18:1)
   1-Acyl-sn-glycero-3-phosphoethanolamine (n-C18:1) + H2O -> sn-Glycero-3-phosphoethanolamine + H+ + octadecenoate (n-C18:1)  (cytosol)
   Genes: g.3133.peg.3915

140. Lysophospholipase L1 (2-acylglycerophosphoglycerol, n-C12:0)
   1-Acyl-sn-glycero-3-phosphoglycerol (n-C12:0) + H2O -> laurate + Glycerophosphoglycerol + H+  (cytosol)
   Genes: g.3133.peg.3915

141. Glycerophosphodiester phosphodiesterase (Glycerophosphoglycerol), EC 3.1.4.46
   Glycerophosphoglycerol + H2O -> Glycerol 3-phosphate + Glycerol + H+  (cytosol)
   Genes: (g.3133.peg.629 or g.3133.peg.3002 or g.3133.peg.3256) or g.3133.peg.2164

142. Lysophospholipase L1 (2-acylglycerophosphoglycerol, n-C14:0)
   1-Acyl-sn-glycero-3-phosphoglycerol (n-C14:0) + H2O -> Glycerophosphoglycerol + H+ + tetradecanoate (n-C14:0)  (cytosol)
   Genes: g.3133.peg.3915

143. Lysophospholipase L1 (2-acylglycerophosphoglycerol, n-C14:1)
   1-Acyl-sn-glycero-3-phosphoglycerol (n-C14:1) + H2O -> Glycerophosphoglycerol + H+ + tetradecenoate (n-C14:1)  (cytosol)
   Genes: g.3133.peg.3915

144. Lysophospholipase L1 (2-acylglycerophosphoglycerol, n-C16:0)
   1-Acyl-sn-glycero-3-phosphoglycerol (n-C16:0) + H2O -> Glycerophosphoglycerol + H+ + Hexadecanoate (n-C16:0)  (cytosol)
   Genes: g.3133.peg.3915

145. Lysophospholipase L1 (2-acylglycerophosphoglycerol, n-C16:1)
   1-Acyl-sn-glycero-3-phosphoglycerol (n-C16:1) + H2O -> Glycerophosphoglycerol + H+ + Hexadecenoate (n-C16:1)  (cytosol)
   Genes: g.3133.peg.3915

146. Lysophospholipase L1 (2-acylglycerophosphoglycerol, n-C18:0)
   1-Acyl-sn-glycero-3-phosphoglycerol (n-C18:0) + H2O -> Glycerophosphoglycerol + H+ + octadecanoate (n-C18:0)  (cytosol)
   Genes: g.3133.peg.3915

147. Lysophospholipase L1 (2-acylglycerophosphoglycerol, n-C18:1)
   1-Acyl-sn-glycero-3-phosphoglycerol (n-C18:1) + H2O -> Glycerophosphoglycerol + H+ + octadecenoate (n-C18:1)  (cytosol)
   Genes: g.3133.peg.3915

148. Lysophospholipase L2 (2-acylglycerophosphotidate, n-C12:0), EC 3.1.1.5
   2-dodecanoyl-sn-glycerol 3-phosphate + H2O -> laurate + Glycerol 3-phosphate + 2 H+  (cytosol)
   Genes: g.3133.peg.3915

149. Lysophospholipase L2 (2-acylglycerophosphotidate, n-C14:0), EC 3.1.1.5
   2-tetradecanoyl-sn-glycerol 3-phosphate + H2O -> Glycerol 3-phosphate + 2 H+ + tetradecanoate (n-C14:0)  (cytosol)
   Genes: g.3133.peg.3915

150. Lysophospholipase L2 (2-acylglycerophosphotidate, n-C14:1), EC 3.1.1.5
   2-tetradec-7-enoyl-sn-glycerol 3-phosphate + H2O -> Glycerol 3-phosphate + 2 H+ + tetradecenoate (n-C14:1)  (cytosol)
   Genes: g.3133.peg.3915

151. Lysophospholipase L2 (2-acylglycerophosphotidate, n-C16:0), EC 3.1.1.5
   2-hexadecanoyl-sn-glycerol 3-phosphate + H2O -> Glycerol 3-phosphate + 2 H+ + Hexadecanoate (n-C16:0)  (cytosol)
   Genes: g.3133.peg.3915

152. Lysophospholipase L2 (2-acylglycerophosphotidate, n-C16:1)
   2-hexadec-9-enoyl-sn-glycerol 3-phosphate + H2O -> Glycerol 3-phosphate + 2 H+ + Hexadecenoate (n-C16:1)  (cytosol)
   Genes: g.3133.peg.3915

153. Lysophospholipase L2 (2-acylglycerophosphotidate, n-C18:0), EC 3.1.1.5
   2-octadecanoyl-sn-glycerol 3-phosphate + H2O -> Glycerol 3-phosphate + 2 H+ + octadecanoate (n-C18:0)  (cytosol)
   Genes: g.3133.peg.3915

154. Lysophospholipase L2 (2-acylglycerophosphotidate, n-C18:1)
   2-octadec-11-enoyl-sn-glycerol 3-phosphate + H2O -> Glycerol 3-phosphate + 2 H+ + octadecenoate (n-C18:1)  (cytosol)
   Genes: g.3133.peg.3915

155. Lysophospholipase L2 (2-acylglycerophosphoethanolamine, n-C12:0)
   2-Acyl-sn-glycero-3-phosphoethanolamine (n-C12:0) + H2O -> laurate + sn-Glycero-3-phosphoethanolamine + H+  (cytosol)
   Genes: g.3133.peg.3915

156. Lysophospholipase L2 (2-acylglycerophosphoethanolamine, n-C14:0)
   2-Acyl-sn-glycero-3-phosphoethanolamine (n-C14:0) + H2O -> sn-Glycero-3-phosphoethanolamine + H+ + tetradecanoate (n-C14:0)  (cytosol)
   Genes: g.3133.peg.3915

157. Lysophospholipase L2 (2-acylglycerophosphoethanolamine, n-C14:1)
   2-Acyl-sn-glycero-3-phosphoethanolamine (n-C14:1) + H2O -> sn-Glycero-3-phosphoethanolamine + H+ + tetradecenoate (n-C14:1)  (cytosol)
   Genes: g.3133.peg.3915

158. Lysophospholipase L2 (2-acylglycerophosphoethanolamine, n-C16:0), EC 3.1.1.5
   2-Acyl-sn-glycero-3-phosphoethanolamine (n-C16:0) + H2O -> sn-Glycero-3-phosphoethanolamine + H+ + Hexadecanoate (n-C16:0)  (cytosol)
   Genes: g.3133.peg.3915

159. Lysophospholipase L2 (2-acylglycerophosphoethanolamine, n-C16:1)
   2-Acyl-sn-glycero-3-phosphoethanolamine (n-C16:1) + H2O -> sn-Glycero-3-phosphoethanolamine + H+ + Hexadecenoate (n-C16:1)  (cytosol)
   Genes: g.3133.peg.3915

160. Lysophospholipase L2 (2-acylglycerophosphoethanolamine, n-C18:0), EC 3.1.1.5
   2-Acyl-sn-glycero-3-phosphoethanolamine (n-C18:0) + H2O -> sn-Glycero-3-phosphoethanolamine + H+ + octadecanoate (n-C18:0)  (cytosol)
   Genes: g.3133.peg.3915

161. Lysophospholipase L2 (2-acylglycerophosphoethanolamine, n-C18:1)
   2-Acyl-sn-glycero-3-phosphoethanolamine (n-C18:1) + H2O -> sn-Glycero-3-phosphoethanolamine + H+ + octadecenoate (n-C18:1)  (cytosol)
   Genes: g.3133.peg.3915

162. Lysophospholipase L2 (2-acylglycerophosphoglycerol, n-C12:0)
   2-Acyl-sn-glycero-3-phosphoglycerol (n-C12:0) + H2O -> laurate + Glycerophosphoglycerol + H+  (cytosol)
   Genes: g.3133.peg.3915

163. Lysophospholipase L2 (2-acylglycerophosphoglycerol, n-C14:0)
   2-Acyl-sn-glycero-3-phosphoglycerol (n-C14:0) + H2O -> Glycerophosphoglycerol + H+ + tetradecanoate (n-C14:0)  (cytosol)
   Genes: g.3133.peg.3915

164. Lysophospholipase L2 (2-acylglycerophosphoglycerol, n-C14:1)
   2-Acyl-sn-glycero-3-phosphoglycerol (n-C14:1) + H2O -> Glycerophosphoglycerol + H+ + tetradecenoate (n-C14:1)  (cytosol)
   Genes: g.3133.peg.3915

165. Lysophospholipase L2 (2-acylglycerophosphoglycerol, n-C16:0)
   2-Acyl-sn-glycero-3-phosphoglycerol (n-C16:0) + H2O -> Glycerophosphoglycerol + H+ + Hexadecanoate (n-C16:0)  (cytosol)
   Genes: g.3133.peg.3915

166. Lysophospholipase L2 (2-acylglycerophosphoglycerol, n-C16:1)
   2-Acyl-sn-glycero-3-phosphoglycerol (n-C16:1) + H2O -> Glycerophosphoglycerol + H+ + Hexadecenoate (n-C16:1)  (cytosol)
   Genes: g.3133.peg.3915

167. Lysophospholipase L2 (2-acylglycerophosphoglycerol, n-C18:0)
   2-Acyl-sn-glycero-3-phosphoglycerol (n-C18:0) + H2O -> Glycerophosphoglycerol + H+ + octadecanoate (n-C18:0)  (cytosol)
   Genes: g.3133.peg.3915

168. Lysophospholipase L2 (2-acylglycerophosphoglycerol, n-C18:1)
   2-Acyl-sn-glycero-3-phosphoglycerol (n-C18:1) + H2O -> Glycerophosphoglycerol + H+ + octadecenoate (n-C18:1)  (cytosol)
   Genes: g.3133.peg.3915

169. Phosphoethanolamine Cytidyltransferase, EC 2.7.7.14
   CTP + O-phosphonatoethanaminium(1-) + H+ -> CDP-ethanolamine(1-) + Diphosphate  (cytosol)
   Genes: g.3133.peg.285